One subsystem of Gut microbiome atlas model msp_0214, a genome-scale metabolic model of Alistipes sp. CAG:268 (metagenomic species pangenome msp_0214): 11 reactions.
The model file names no subsystems; reactions are grouped by the subsystem or pathway that their identifiers have in BiGG, VMH, KEGG or MetaCyc, so a group may be only a fragment of its pathway.

- NH3 + Doxifluridine -> H2O + H+ + 5'-Deoxy-5-fluorocytidine in the cytosol. 5'-deoxy-5-fluorocytidine aminohydrolase (EC 3.5.4.5), no gene assigned.
- Ribose 1-phosphate + 5-FU <-> Phosphate + H+ + 5-Fluorouridine in the cytosol. 5-fluorouridine:phosphate alpha-D-ribosyltransferase (EC 2.4.2.3), no gene assigned.
- ATP + 5-Fluorouridine <-> ADP + 5-Fluorouridine monophosphate in the cytosol. ATP:5-fluorouridine 5'-phosphotransferase (EC 2.7.1.48), no gene assigned.
- PRPP + 5-FU -> PPi + 5-Fluorouridine monophosphate in the cytosol. 5-fluorouridine monophosphate:diphosphate (EC 2.4.2.10), no gene assigned.
- ATP + Floxuridine -> ADP + 5-Fluorodeoxyuridine monophosphate in the cytosol. ATP:5-fluorodeoxyuridine 5'-phosphotransferase (EC 2.7.1.21), no gene assigned.
- PRPP + Mercaptopurine <-> PPi + 6-Thioinosine 5'-monophosphate in the cytosol. 6-thioinosine 5'-monophosphate:diphosphate (EC 2.4.2.8), no gene assigned.
- H2O + NAD + 6-Thioinosine 5'-monophosphate <-> NADH + H+ + 6-Thioxanthine 5'-monophosphate in the cytosol. 6-thioinosine 5'-monophosphate:NAD+ oxidoreductase (EC 1.1.1.205), no gene assigned.
- PRPP + 6-Methylmercaptopurine -> PPi + 6-Methylthioinosine-5'-monophosphate in the cytosol. 6-methylthiopurine 5'-monophosphate ribonucleotide:diphosphate (EC 2.4.2.8), no gene assigned.
- PRPP + Thioguanine <-> PPi + 6-Thioguanosine monophosphate in the cytosol. 6-thioguanosine monophosphate:diphosphate (EC 2.4.2.8), no gene assigned.
- PPi + AMP + L-Glutamate + H+ + 6-Thioguanosine monophosphate -> H2O + ATP + L-Glutamine + 6-Thioxanthine 5'-monophosphate in the cytosol. 6-thioxanthine 5'-monophosphate:L-glutamine amido-ligase (EC 6.3.5.2), no gene assigned.
- H2O + SN-38G -> Glucuronate + SN-38 in the cytosol. SN38 glucuronide glucuronosohydrolase (EC 3.2.1.31), no gene assigned.

Subsystem: Drug metabolism - other enzymes